Pathway: Biosynthesis of cofactors - Capillimicrobium parvum
KEGG pathway sbae01240
Organism: Capillimicrobium parvum (Prokaryotes > Bacteria > Actinomycetota > Capillimicrobium)
The steps and any description are KEGG's general ones. This genome's genes are matched to them by orthology.
Class: Pathway map

Pyrimidine ribonucleotide biosynthesis, UMP => UDP/UTP,CDP/CTP (module M00052, complete in this genome)
(1) UMP <=> UDP. ATP + UMP <=> ADP + UDP (R00158, EC 2.7.4.22). Catalysed by uridylate kinase: pyrH (DSM104329_02726).
(2) UDP <=> UTP. ATP + UDP <=> ADP + UTP (R00156, EC 2.7.4.6). Catalysed by nucleoside-diphosphate kinase: ndk (DSM104329_03966).
(3) UTP => CTP. ATP + UTP + Ammonia <=> ADP + Orthophosphate + CTP (R00571, EC 6.3.4.2). Catalysed by CTP synthase: pyrG (DSM104329_03513). Alternatively: ATP + UTP + L-Glutamine + H2O <=> ADP + Orthophosphate + CTP + L-Glutamate (R00573, EC 6.3.4.2). Catalysed by CTP synthase: pyrG.
(4) CTP <=> CDP. ATP + CDP <=> ADP + CTP (R00570, EC 2.7.4.6). Catalysed by nucleoside-diphosphate kinase: ndk.

Pantothenate biosynthesis, valine/L-aspartate => pantothenate (module M00119, complete in this genome)
(1) L-Valine <=> 3-Methyl-2-oxobutanoic acid. L-Valine + 2-Oxoglutarate <=> 3-Methyl-2-oxobutanoic acid + L-Glutamate (R01214, EC 2.6.1.42). Catalysed by branched-chain amino acid aminotransferase: ilvE_1 (DSM104329_02686), ilvE_2 (DSM104329_02909).
(2) 3-Methyl-2-oxobutanoic acid => 2-Dehydropantoate. 5,10-Methylenetetrahydrofolate + 3-Methyl-2-oxobutanoic acid + H2O <=> Tetrahydrofolate + 2-Dehydropantoate (R01226, EC 2.1.2.11). Catalysed by 3-methyl-2-oxobutanoate hydroxymethyltransferase: panB (DSM104329_03852).
(3) 2-Dehydropantoate => (R)-Pantoate. (R)-Pantoate + NADP+ <=> 2-Dehydropantoate + NADPH + H+ (R02472, EC 1.1.1.169). Catalysed by 2-dehydropantoate 2-reductase: panE (DSM104329_00466), DSM104329_00604.
(4) New starting compound: L-Aspartate => beta-Alanine. L-Aspartate <=> beta-Alanine + CO2 (R00489, EC 4.1.1.11). Catalysed by aspartate 1-decarboxylase: panD (DSM104329_03851).
(5) (R)-Pantoate + beta-Alanine => Pantothenate. ATP + (R)-Pantoate + beta-Alanine <=> AMP + Diphosphate + Pantothenate (R02473, EC 6.3.2.1). Catalysed by pantoate--beta-alanine ligase: panC (DSM104329_03850).

Adenine ribonucleotide biosynthesis, IMP => ADP,ATP (module M00049, complete in this genome)
(1) IMP => N6-(1,2-Dicarboxyethyl)-AMP. GTP + IMP + L-Aspartate <=> GDP + Orthophosphate + N6-(1,2-Dicarboxyethyl)-AMP (R01135, EC 6.3.4.4). Catalysed by adenylosuccinate synthase: purA (DSM104329_05722).
(2) N6-(1,2-Dicarboxyethyl)-AMP => AMP. N6-(1,2-Dicarboxyethyl)-AMP <=> Fumarate + AMP (R01083, EC 4.3.2.2). Catalysed by adenylosuccinate lyase: purB (DSM104329_00359).
(3) AMP => ADP. ATP + AMP <=> 2 ADP (R00127, EC 2.7.4.3). Catalysed by adenylate kinase: adk (DSM104329_04671).
(4) ADP => ATP. ATP + NDP <=> ADP + Nucleoside triphosphate (R00331, EC 2.7.4.6). Catalysed by nucleoside-diphosphate kinase: ndk.

C1-unit interconversion, prokaryotes (module M00140, complete in this genome)
(1) Tetrahydrofolate => 5,10-Methylenetetrahydrofolate. 5,10-Methylenetetrahydrofolate + Glycine + H2O <=> Tetrahydrofolate + L-Serine (R00945, EC 2.1.2.1). Catalysed by glycine hydroxymethyltransferase: glyA1_1 (DSM104329_01434), glyA1_2 (DSM104329_03622).
(2) 5,10-Methylenetetrahydrofolate <=> 5,10-Methenyltetrahydrofolate. 5,10-Methylenetetrahydrofolate + NADP+ <=> 5,10-Methenyltetrahydrofolate + NADPH (R01220, EC 1.5.1.5). Catalysed by methylenetetrahydrofolate dehydrogenase (NADP+) / methenyltetrahydrofolate cyclohydrolase: folD_1 (DSM104329_00852), folD_2 (DSM104329_05458).
(3) 5,10-Methenyltetrahydrofolate <=> 10-Formyltetrahydrofolate. 5,10-Methenyltetrahydrofolate + H2O <=> 10-Formyltetrahydrofolate + H+ (R01655, EC 3.5.4.9). Catalysed by methylenetetrahydrofolate dehydrogenase (NADP+) / methenyltetrahydrofolate cyclohydrolase: folD_1, folD_2.
(4) 10-Formyltetrahydrofolate => Tetrahydrofolate. Tetrahydrofolate + Formate + ATP <=> ADP + Orthophosphate + 10-Formyltetrahydrofolate (R00943, EC 6.3.4.3). Catalysed by formate--tetrahydrofolate ligase: fhs (DSM104329_00680).

Riboflavin biosynthesis, plants and bacteria, GTP => riboflavin/FMN/FAD (module M00125, partly present)
(1) GTP => 2,5-Diamino-6-(5-phospho-D-ribosylamino)pyrimidin-4(3H)-one. GTP + 4 H2O <=> Formate + 2,5-Diamino-6-(5-phospho-D-ribosylamino)pyrimidin-4(3H)-one + 2 Orthophosphate (R00425, EC 3.5.4.25). Catalysed by 3,4-dihydroxy 2-butanone 4-phosphate synthase / GTP cyclohydrolase II: ribBA_1 (DSM104329_02219).
(2) 2,5-Diamino-6-(5-phospho-D-ribosylamino)pyrimidin-4(3H)-one => 5-Amino-6-(5'-phosphoribosylamino)uracil. 2,5-Diamino-6-(5-phospho-D-ribosylamino)pyrimidin-4(3H)-one + H2O <=> 5-Amino-6-(5'-phosphoribosylamino)uracil + Ammonia (R03459, EC 3.5.4.26). Catalysed by diaminohydroxyphosphoribosylaminopyrimidine deaminase / 5-amino-6-(5-phosphoribosylamino)uracil reductase: ribD (DSM104329_02217).
(3) 5-Amino-6-(5'-phosphoribosylamino)uracil => 5-Amino-6-(5'-phospho-D-ribitylamino)uracil. 5-Amino-6-(5'-phospho-D-ribitylamino)uracil + NADP+ <=> 5-Amino-6-(5'-phosphoribosylamino)uracil + NADPH + H+ (R03458, EC 1.1.1.193). Catalysed by diaminohydroxyphosphoribosylaminopyrimidine deaminase / 5-amino-6-(5-phosphoribosylamino)uracil reductase: ribD.
(4) 5-Amino-6-(5'-phospho-D-ribitylamino)uracil => 5-Amino-6-(1-D-ribitylamino)uracil. Reaction R07280. No gene is listed for this step.
(5) New starting compound: D-Ribulose 5-phosphate => L-3,4-Dihydroxybutan-2-one 4-phosphate. D-Ribulose 5-phosphate <=> L-3,4-Dihydroxybutan-2-one 4-phosphate + Formate (R07281, EC 4.1.99.12). Catalysed by 3,4-dihydroxy 2-butanone 4-phosphate synthase / GTP cyclohydrolase II: ribBA_1.
(6) 5-Amino-6-(1-D-ribitylamino)uracil + L-3,4-Dihydroxybutan-2-one 4-phosphate => 6,7-Dimethyl-8-(D-ribityl)lumazine. 5-Amino-6-(1-D-ribitylamino)uracil + L-3,4-Dihydroxybutan-2-one 4-phosphate <=> 6,7-Dimethyl-8-(D-ribityl)lumazine + 2 H2O + Orthophosphate (R04457, EC 2.5.1.78). Catalysed by 6,7-dimethyl-8-ribityllumazine synthase: ribH (DSM104329_02220).
(7) 6,7-Dimethyl-8-(D-ribityl)lumazine => Riboflavin. 2 6,7-Dimethyl-8-(D-ribityl)lumazine <=> Riboflavin + 5-Amino-6-(1-D-ribitylamino)uracil (R00066, EC 2.5.1.9). Catalysed by riboflavin synthase: ribE (DSM104329_02218).
(8) Riboflavin => FMN. ATP + Riboflavin <=> ADP + FMN (R00549, EC 2.7.1.26). Catalysed by riboflavin kinase / FMN adenylyltransferase: ribF (DSM104329_03141).
(9) FMN => FAD. ATP + FMN <=> Diphosphate + FAD (R00161, EC 2.7.7.2). Catalysed by riboflavin kinase / FMN adenylyltransferase: ribF.

Siroheme biosynthesis, glutamyl-tRNA => siroheme (module M00846, partly present)
(1) L-Glutamyl-tRNA(Glu) => (S)-4-Amino-5-oxopentanoate. L-Glutamyl-tRNA(Glu) + NADPH + H+ <=> (S)-4-Amino-5-oxopentanoate + tRNA(Glu) + NADP+ (R04109, EC 1.2.1.70). Catalysed by glutamyl-tRNA reductase: hemA (DSM104329_05679).
(2) (S)-4-Amino-5-oxopentanoate => 5-Aminolevulinate. 5-Aminolevulinate <=> (S)-4-Amino-5-oxopentanoate (R02272, EC 5.4.3.8). Catalysed by glutamate-1-semialdehyde 2,1-aminomutase: hemL_1 (DSM104329_04568), hemL_3 (DSM104329_05737).
(3) 5-Aminolevulinate => Porphobilinogen. 2 5-Aminolevulinate <=> Porphobilinogen + 2 H2O (R00036, EC 4.2.1.24). Catalysed by porphobilinogen synthase: hemB (DSM104329_05739).
(4) Porphobilinogen => Hydroxymethylbilane. 4 Porphobilinogen + H2O <=> Hydroxymethylbilane + 4 Ammonia (R00084, EC 2.5.1.61). Catalysed by hydroxymethylbilane synthase: hemC (DSM104329_05680).
(5) Hydroxymethylbilane => Uroporphyrinogen III. Hydroxymethylbilane <=> Uroporphyrinogen III + H2O (R03165, EC 4.2.1.75). Catalysed by uroporphyrinogen III methyltransferase / synthase: cysG_2 (DSM104329_05681).
(6) Uroporphyrinogen III => Precorrin 2. 2 S-Adenosyl-L-methionine + Uroporphyrinogen III <=> 2 S-Adenosyl-L-homocysteine + Precorrin 2 (R03194, EC 2.1.1.107). Catalysed by uroporphyrinogen III methyltransferase / synthase: cysG_2.
(7) Precorrin 2 => Sirohydrochlorin. Precorrin 2 + NAD+ <=> Sirohydrochlorin + NADH + H+ (R03947, EC 1.3.1.76). Catalysed by precorrin-2 dehydrogenase: cysG_1 (DSM104329_05672).
(8) Sirohydrochlorin => Siroheme. Reaction R02864. No gene is listed for this step.

De novo pyrimidine biosynthesis, glutamine (+ PRPP) => UMP (module M00051, partly present)
(1) L-Glutamine => Carbamoyl phosphate. 2 ATP + L-Glutamine + HCO3- + H2O <=> 2 ADP + Orthophosphate + L-Glutamate + Carbamoyl phosphate (R00575, EC 6.3.5.5). Catalysed by carbamoyl-phosphate synthase large subunit: carB_1 (DSM104329_03160); carbamoyl-phosphate synthase small subunit: carA (DSM104329_03161).
(2) Carbamoyl phosphate => N-Carbamoyl-L-aspartate. Carbamoyl phosphate + L-Aspartate <=> Orthophosphate + N-Carbamoyl-L-aspartate (R01397, EC 2.1.3.2). Catalysed by aspartate carbamoyltransferase catalytic subunit: pyrB (DSM104329_03163).
(3) N-Carbamoyl-L-aspartate => (S)-Dihydroorotate. (S)-Dihydroorotate + H2O <=> N-Carbamoyl-L-aspartate (R01993, EC 3.5.2.3). Catalysed by dihydroorotase: pyrC (DSM104329_03162).
(4) (S)-Dihydroorotate => Orotate. (S)-Dihydroorotate + Quinone <=> Orotate + Hydroquinone (R01868, EC 1.3.5.2). Catalysed by dihydroorotate dehydrogenase: pyrD (DSM104329_03159).
(5) Orotate + 5-Phospho-alpha-D-ribose 1-diphosphate => Orotidine 5'-phosphate. Orotidine 5'-phosphate + Diphosphate <=> Orotate + 5-Phospho-alpha-D-ribose 1-diphosphate (R01870, EC 2.4.2.10). Catalysed by orotate phosphoribosyltransferase: pyrE (DSM104329_05700).
(6) Orotidine 5'-phosphate => UMP. Orotidine 5'-phosphate <=> UMP + CO2 (R00965, EC 4.1.1.23). Catalysed by orotidine-5'-phosphate decarboxylase: pyrF (DSM104329_04106).

Thiamine biosynthesis, prokaryotes, AIR (+ DXP/glycine) => TMP/TPP (module M00895, partly present)
(1) Sulfur-carrier protein => Adenylyl-[sulfur-carrier protein]. Reaction R07459. No gene is listed for this step.
(2) Adenylyl-[sulfur-carrier protein] => Thiocarboxy-[sulfur-carrier protein]. Reaction R07461. No gene is listed for this step.
(3) New starting compound: Glycine => Iminoglycine. Glycine + Oxygen <=> Iminoglycine + Hydrogen peroxide (R07463, EC 1.4.3.19). Catalysed by glycine oxidase: hcnC_1 (DSM104329_00307).
(4) 1-Deoxy-D-xylulose 5-phosphate + Iminoglycine + Thiocarboxy-[sulfur-carrier protein] => 2-[(2R,5Z)-2-Carboxy-4-methylthiazol-5(2H)-ylidene]ethyl phosphate. 1-Deoxy-D-xylulose 5-phosphate + Iminoglycine + Thiocarboxy-[sulfur-carrier protein] <=> 2-[(2R,5Z)-2-Carboxy-4-methylthiazol-5(2H)-ylidene]ethyl phosphate + Sulfur-carrier protein + 2 H2O (R10247, EC 2.8.1.10). Catalysed by thiazole synthase: thiG (DSM104329_00309).
(5) 2-[(2R,5Z)-2-Carboxy-4-methylthiazol-5(2H)-ylidene]ethyl phosphate => 2-(2-Carboxy-4-methylthiazol-5-yl)ethyl phosphate. Reaction R09977. No gene is listed for this step.
(6) New starting compound: Aminoimidazole ribotide => 4-Amino-2-methyl-5-(phosphooxymethyl)pyrimidine. Reaction R03472. No gene is listed for this step.
(7) 4-Amino-2-methyl-5-(phosphooxymethyl)pyrimidine => 4-Amino-5-hydroxymethyl-2-methylpyrimidine diphosphate. ATP + 4-Amino-2-methyl-5-(phosphooxymethyl)pyrimidine <=> ADP + 4-Amino-5-hydroxymethyl-2-methylpyrimidine diphosphate (R04509, EC 2.7.4.7). Catalysed by hydroxymethylpyrimidine/phosphomethylpyrimidine kinase: pdxK (DSM104329_02256).
(8) 4-Amino-5-hydroxymethyl-2-methylpyrimidine diphosphate + 2-(2-Carboxy-4-methylthiazol-5-yl)ethyl phosphate => Thiamin monophosphate. 4-Amino-5-hydroxymethyl-2-methylpyrimidine diphosphate + 2-(2-Carboxy-4-methylthiazol-5-yl)ethyl phosphate <=> Thiamin monophosphate + Diphosphate + CO2 (R10712, EC 2.5.1.3). Catalysed by thiamine-phosphate pyrophosphorylase: thiE (DSM104329_00306).
(9) Thiamin monophosphate => Thiamin diphosphate. ATP + Thiamin monophosphate <=> ADP + Thiamin diphosphate (R00617, EC 2.7.4.16). Catalysed by thiamine-monophosphate kinase: thiL (DSM104329_05707).

NAD biosynthesis, aspartate => quinolinate => NAD (module M00115, partly present)
(1) L-Aspartate => Iminoaspartate. L-Aspartate + Oxygen <=> Iminoaspartate + Hydrogen peroxide (R00481, EC 1.4.3.16). Catalysed by L-aspartate oxidase: nadB (DSM104329_04118).
(2) Iminoaspartate => Quinolinate. Quinolinate + 2 H2O + Orthophosphate <=> Iminoaspartate + Glycerone phosphate (R04292, EC 2.5.1.72). Catalysed by quinolinate synthase: nadA (DSM104329_01482).
(3) Quinolinate => Nicotinate D-ribonucleotide. Nicotinate D-ribonucleotide + Diphosphate + CO2 <=> Quinolinate + 5-Phospho-alpha-D-ribose 1-diphosphate (R03348, EC 2.4.2.19). Catalysed by nicotinate-nucleotide pyrophosphorylase (carboxylating): nadC (DSM104329_01480).
(4) Nicotinate D-ribonucleotide => Deamino-NAD+. Reaction R03005. No gene is listed for this step.
(5) Deamino-NAD+ => NAD+. ATP + Deamino-NAD+ + L-Glutamine + H2O <=> AMP + Diphosphate + NAD+ + L-Glutamate (R00257, EC 6.3.5.1). Catalysed by NAD+ synthase (glutamine-hydrolysing): nadE (DSM104329_02745).

Molybdenum cofactor biosynthesis, GTP => molybdenum cofactor (module M00880, partly present)
(1) GTP => (8S)-3',8-Cyclo-7,8-dihydroguanosine 5'-triphosphate. GTP + S-Adenosyl-L-methionine + Reduced acceptor <=> (8S)-3',8-Cyclo-7,8-dihydroguanosine 5'-triphosphate + 5'-Deoxyadenosine + L-Methionine + Acceptor (R09394, EC 4.1.99.22). Catalysed by GTP 3',8-cyclase: moaA_1 (DSM104329_01833).
(2) (8S)-3',8-Cyclo-7,8-dihydroguanosine 5'-triphosphate => Precursor Z. (8S)-3',8-Cyclo-7,8-dihydroguanosine 5'-triphosphate + H2O <=> Precursor Z + Diphosphate (R11372, EC 4.6.1.17). Catalysed by cyclic pyranopterin monophosphate synthase: moaC (DSM104329_05673).
(3) Precursor Z => Molybdopterin. Precursor Z + 2 Thiocarboxy-[sulfur-carrier protein] <=> Molybdopterin + 2 Sulfur-carrier protein (R09395, EC 2.8.1.12). Catalysed by MoaE-MoaD fusion protein: DSM104329_05295.
(4) Molybdopterin => Adenylated molybdopterin. Reaction R09726. No gene is listed for this step.
(5) Adenylated molybdopterin => Molybdoenzyme molybdenum cofactor. Adenylated molybdopterin + Molybdate <=> Molybdoenzyme molybdenum cofactor + AMP + H2O (R09735, EC 2.10.1.1). Catalysed by molybdopterin molybdotransferase: moeA_1 (DSM104329_01144), DSM104329_01145, moeA_2 (DSM104329_01367).

F420 biosynthesis, archaea (module M00378, partly present)
(1) 5-Amino-6-(1-D-ribitylamino)uracil => 5-Amino-5-(4-hydroxybenzyl)-6-(D-ribitylimino)-5,6-dihydrouracil. Reaction R12161. No gene is listed for this step.
(2) 5-Amino-5-(4-hydroxybenzyl)-6-(D-ribitylimino)-5,6-dihydrouracil => 7,8-Didemethyl-8-hydroxy-5-deazariboflavin. Reaction R12162. No gene is listed for this step.
(3) New starting compound: (2S)-2-Phospholactate => (2S)-Lactyl-2-diphospho-5'-guanosine. Reaction R09397. No gene is listed for this step.
(4) (2S)-Lactyl-2-diphospho-5'-guanosine + 7,8-Didemethyl-8-hydroxy-5-deazariboflavin => Coenzyme F420-0. 7,8-Didemethyl-8-hydroxy-5-deazariboflavin + (2S)-Lactyl-2-diphospho-5'-guanosine <=> Coenzyme F420-0 + GMP (R09398, EC 2.7.8.28). Catalysed by LPPG:FO 2-phospho-L-lactate transferase: fbiA_1 (DSM104329_01287), fbiA_2 (DSM104329_01863).
(5) Coenzyme F420-0 => Coenzyme F420-1. Coenzyme F420-0 + GTP + L-Glutamate <=> Coenzyme F420-1 + GDP + Orthophosphate (R09399, EC 6.3.2.31). Catalysed by coenzyme F420-0:L-glutamate ligase / coenzyme F420-1:gamma-L-glutamate ligase: fbiB_1 (DSM104329_01861).
(6) Coenzyme F420-1 => Coenzyme F420. Coenzyme F420-1 + GTP + L-Glutamate <=> Coenzyme F420 + GDP + Orthophosphate (R09400, EC 6.3.2.34). Catalysed by coenzyme F420-0:L-glutamate ligase / coenzyme F420-1:gamma-L-glutamate ligase: fbiB_1.

Biotin biosynthesis, pimeloyl-ACP/CoA => biotin (module M00123, partly present)
(1) Pimeloyl-[acyl-carrier protein] => 8-Amino-7-oxononanoate. Reaction R10124. No gene is listed for this step.
(2) New starting compound: Pimeloyl-CoA => 8-Amino-7-oxononanoate. Reaction R03210. No gene is listed for this step.
(3) 8-Amino-7-oxononanoate => 7,8-Diaminononanoate. S-Adenosyl-L-methionine + 8-Amino-7-oxononanoate <=> S-Adenosyl-4-methylthio-2-oxobutanoate + 7,8-Diaminononanoate (R03231, EC 2.6.1.62). Catalysed by adenosylmethionine---8-amino-7-oxononanoate aminotransferase: bioA (DSM104329_05481).
(4) 7,8-Diaminononanoate => Dethiobiotin. ATP + 7,8-Diaminononanoate + CO2 <=> ADP + Orthophosphate + Dethiobiotin (R03182, EC 6.3.3.3). Catalysed by dethiobiotin synthetase: bioD (DSM104329_05482).
(5) Dethiobiotin => Biotin. Dethiobiotin + Sulfur donor + 2 S-Adenosyl-L-methionine + 2 e- + 2 H+ <=> Biotin + 2 L-Methionine + 2 5'-Deoxyadenosine (R01078, EC 2.8.1.6). Catalysed by biotin synthase: bioB (DSM104329_05483).

Lipoic acid biosynthesis, plants and bacteria, octanoyl-ACP => dihydrolipoyl-E2/H (module M00881, partly present)
(1) Octanoyl-[acp] => [Lipoyl-carrier protein E2]-N6-octanoyl-L-lysine. Reaction R12427. No gene is listed for this step.
(2) [Lipoyl-carrier protein E2]-N6-octanoyl-L-lysine => Enzyme N6-(dihydrolipoyl)lysine. [Lipoyl-carrier protein E2]-N6-octanoyl-L-lysine + [Fe-S] cluster scaffold protein carrying a [4Fe-4S]2+ cluster + 2 S-Adenosyl-L-methionine + 2 Reduced [2Fe-2S] ferredoxin + 8 H+ <=> Enzyme N6-(dihydrolipoyl)lysine + [Fe-S] cluster scaffold protein + 2 Hydrogen sulfide + 4 Fe2+ + 2 L-Methionine + 2 5'-Deoxyadenosine + 2 Oxidized [2Fe-2S] ferredoxin (R12423, EC 2.8.1.8). Catalysed by lipoyl synthase: lipA (DSM104329_00294).
(3) From the substrate of step 1: Octanoyl-[acp] => [Glycine cleavage system H]-N6-octanoyl-L-lysine. Reaction R12428. No gene is listed for this step.
(4) [Glycine cleavage system H]-N6-octanoyl-L-lysine => Dihydrolipoylprotein. [Glycine cleavage system H]-N6-octanoyl-L-lysine + [Fe-S] cluster scaffold protein carrying a [4Fe-4S]2+ cluster + 2 S-Adenosyl-L-methionine + 2 Reduced [2Fe-2S] ferredoxin + 8 H+ <=> Dihydrolipoylprotein + [Fe-S] cluster scaffold protein + 2 Hydrogen sulfide + 4 Fe2+ + 2 L-Methionine + 2 5'-Deoxyadenosine + 2 Oxidized [2Fe-2S] ferredoxin (R12424, EC 2.8.1.8). Catalysed by lipoyl synthase: lipA.

Further reactions
2-Succinylbenzoate => 2-Succinylbenzoyl-CoA. ATP + 2-Succinylbenzoate + CoA <=> AMP + Diphosphate + 2-Succinylbenzoyl-CoA (R04030, EC 6.2.1.26). Catalysed by o-succinylbenzoate---CoA ligase: menE_3 (DSM104329_02659).
2-Succinylbenzoyl-CoA => 1,4-Dihydroxy-2-naphthoyl-CoA. 2-Succinylbenzoyl-CoA <=> 1,4-Dihydroxy-2-naphthoyl-CoA + H2O (R07263, EC 4.1.3.36). Catalysed by naphthoate synthase: menB_2 (DSM104329_02658).
L-Glutamate => L-Glutamyl-tRNA(Glu). tRNA(Glu) + L-Glutamate + ATP <=> L-Glutamyl-tRNA(Glu) + Diphosphate + AMP (R05578, EC 6.1.1.17). Catalysed by glutamyl-tRNA synthetase: gltX_1 (DSM104329_02628), gltX_2 (DSM104329_03540).
Malonyl-[acp] methyl ester => 3-Ketoglutaryl-[acp] methyl ester. Malonyl-[acp] methyl ester + Malonyl-[acyl-carrier protein] <=> 3-Ketoglutaryl-[acp] methyl ester + CO2 + Acyl-carrier protein (R10115, EC 2.3.1.179). Catalysed by 3-oxoacyl-[acyl-carrier-protein] synthase II: fabF_1 (DSM104329_03275), fabF_2 (DSM104329_04480).
3-Ketoglutaryl-[acp] methyl ester => 3-Hydroxyglutaryl-[acp] methyl ester. 3-Ketoglutaryl-[acp] methyl ester + NADPH + H+ <=> 3-Hydroxyglutaryl-[acp] methyl ester + NADP+ (R10116, EC 1.1.1.100). Catalysed by 3-oxoacyl-[acyl-carrier protein] reductase: fabG_1 (DSM104329_00022), fabG_2 (DSM104329_00027), fabG_4 (DSM104329_00183), fabG_5 (DSM104329_00385), fabG_8 (DSM104329_02369), ucpA_2 (DSM104329_02393), fabG_9 (DSM104329_03277), fabG1 (DSM104329_03335), DSM104329_03699, fabG_13 (DSM104329_04572), fabG_14 (DSM104329_04854), fabG_15 (DSM104329_05119).
Glutaryl-[acp] methyl ester => 3-Ketopimeloyl-[acp] methyl ester. Glutaryl-[acp] methyl ester + Malonyl-[acyl-carrier protein] <=> 3-Ketopimeloyl-[acp] methyl ester + CO2 + Acyl-carrier protein (R10119, EC 2.3.1.179). Catalysed by 3-oxoacyl-[acyl-carrier-protein] synthase II: fabF_1, fabF_2.
3-Ketopimeloyl-[acp] methyl ester => 3-Hydroxypimeloyl-[acp] methyl ester. 3-Ketopimeloyl-[acp] methyl ester + NADPH + H+ <=> 3-Hydroxypimeloyl-[acp] methyl ester + NADP+ (R10120, EC 1.1.1.100). Catalysed by 3-oxoacyl-[acyl-carrier protein] reductase: fabG_1, fabG_2, fabG_4, fabG_5, fabG_8, ucpA_2, fabG_9, fabG1, DSM104329_03699, fabG_13, fabG_14, fabG_15.
1,4-Dihydroxy-2-naphthoate + all-trans-Polyprenyl diphosphate => Demethylmenaquinol. all-trans-Polyprenyl diphosphate + 1,4-Dihydroxy-2-naphthoate <=> Demethylmenaquinol + Diphosphate + CO2 (R10757, EC 2.5.1.74). Catalysed by 1,4-dihydroxy-2-naphthoate polyprenyltransferase: menA (DSM104329_02657).
Demethylmenaquinol => Menaquinol. Demethylmenaquinol + S-Adenosyl-L-methionine <=> Menaquinol + S-Adenosyl-L-homocysteine (R09736, EC 2.1.1.163). Catalysed by demethylmenaquinone methyltransferase / 2-methoxy-6-polyprenyl-1,4-benzoquinol methylase: ubiE (DSM104329_05732).
2-Methoxy-6-all-trans-polyprenyl-1,4-benzoquinol => 5-Methoxy-2-methyl-3-(all-trans-polyprenyl)benzene-1,4-diol. S-Adenosyl-L-methionine + 2-Methoxy-6-all-trans-polyprenyl-1,4-benzoquinol <=> S-Adenosyl-L-homocysteine + 5-Methoxy-2-methyl-3-(all-trans-polyprenyl)benzene-1,4-diol (R09737, EC 2.1.1.201). Catalysed by demethylmenaquinone methyltransferase / 2-methoxy-6-polyprenyl-1,4-benzoquinol methylase: ubiE.
Cob(II)yrinate a,c diamide => Adenosyl cobyrinate a,c diamide. 2 ATP + 2 Cob(II)yrinate a,c diamide + [Reduced NADPH---hemoprotein reductase] <=> 2 Triphosphate + 2 Adenosyl cobyrinate a,c diamide + [Oxidized NADPH---hemoprotein reductase] (R12184, EC 2.5.1.17). Catalysed by cob(I)alamin adenosyltransferase: DSM104329_02074.
L-Tryptophan => L-Formylkynurenine. L-Tryptophan + Oxygen <=> L-Formylkynurenine (R00678, EC 1.13.11.11). Catalysed by tryptophan 2,3-dioxygenase: kynA (DSM104329_00862).
3-Hydroxy-L-kynurenine => 3-Hydroxyanthranilate. 3-Hydroxy-L-kynurenine + H2O <=> 3-Hydroxyanthranilate + L-Alanine (R02668, EC 3.7.1.3). Catalysed by kynureninase: kynU (DSM104329_01663).
D-Mannose 1-phosphate => GDP-mannose. GTP + D-Mannose 1-phosphate <=> Diphosphate + GDP-mannose (R00885, EC 2.7.7.13). Catalysed by mannose-1-phosphate guanylyltransferase: cugP_1 (DSM104329_01466).
6-(Hydroxymethyl)-7,8-dihydropterin => Dihydropteroate. 6-(Hydroxymethyl)-7,8-dihydropterin + 4-Aminobenzoate <=> Dihydropteroate + H2O (R03066, EC 2.5.1.15). Catalysed by dihydropteroate synthase: folP_1 (DSM104329_04361), folP_2 (DSM104329_05347).
6-Hydroxymethyl-7,8-dihydropterin diphosphate => Dihydropteroate. 6-Hydroxymethyl-7,8-dihydropterin diphosphate + 4-Aminobenzoate <=> Diphosphate + Dihydropteroate (R03067, EC 2.5.1.15). Catalysed by dihydropteroate synthase: folP_1, folP_2.
D-Glucose 1-phosphate => UDP-glucose. UTP + D-Glucose 1-phosphate <=> Diphosphate + UDP-glucose (R00289, EC 2.7.7.9). Catalysed by UTP--glucose-1-phosphate uridylyltransferase: DSM104329_01472, DSM104329_03294.
UDP-glucose => UDP-glucuronate. UDP-glucose + H2O + 2 NAD+ <=> UDP-glucuronate + 2 NADH + 2 H+ (R00286, EC 1.1.1.22). Catalysed by UDPglucose 6-dehydrogenase: tuaD_1 (DSM104329_01465), tuaD_2 (DSM104329_05228).
2-Oxo-3-hydroxy-4-phosphobutanoate <=> O-Phospho-4-hydroxy-L-threonine. O-Phospho-4-hydroxy-L-threonine + 2-Oxoglutarate <=> 2-Oxo-3-hydroxy-4-phosphobutanoate + L-Glutamate (R05085, EC 2.6.1.52). Catalysed by phosphoserine aminotransferase: serC (DSM104329_02663).
D-4'-Phosphopantothenate => (R)-4'-Phosphopantothenoyl-L-cysteine. CTP + D-4'-Phosphopantothenate + L-Cysteine <=> CMP + Diphosphate + (R)-4'-Phosphopantothenoyl-L-cysteine (R04231, EC 6.3.2.5). Catalysed by phosphopantothenoylcysteine decarboxylase / phosphopantothenate---cysteine ligase: coaBC (DSM104329_03155).
(R)-4'-Phosphopantothenoyl-L-cysteine => Pantetheine 4'-phosphate. (R)-4'-Phosphopantothenoyl-L-cysteine <=> Pantetheine 4'-phosphate + CO2 (R03269, EC 4.1.1.36). Catalysed by phosphopantothenoylcysteine decarboxylase / phosphopantothenate---cysteine ligase: coaBC.
Pantetheine 4'-phosphate => Dephospho-CoA. ATP + Pantetheine 4'-phosphate <=> Diphosphate + Dephospho-CoA (R03035, EC 2.7.7.3). Catalysed by pantetheine-phosphate adenylyltransferase: coaD (DSM104329_02228).
Phosphoenolpyruvate => (2R)-O-Phospho-3-sulfolactate. (2R)-O-Phospho-3-sulfolactate <=> Sulfite + Phosphoenolpyruvate (R07476, EC 4.4.1.19). Catalysed by phosphosulfolactate synthase: yitD (DSM104329_00137).
Pantothenate => D-4'-Phosphopantothenate. ATP + Pantothenate <=> ADP + D-4'-Phosphopantothenate (R03018, EC 2.7.1.33). Catalysed by type III pantothenate kinase: coaX (DSM104329_04355).
3-Aminopropanal => beta-Alanine. 3-Aminopropanal + NAD+ + H2O <=> beta-Alanine + NADH + H+ (R00904, EC 1.2.1.3). Catalysed by aldehyde dehydrogenase (NAD+): styD_1 (DSM104329_00746).
8-Amino-7-(carboxyamino)nonanoate => Dethiobiotin. 8-Amino-7-(carboxyamino)nonanoate + ATP <=> Dethiobiotin + ADP + Orthophosphate (R12934, EC 6.3.3.3). Catalysed by dethiobiotin synthetase: bioD.
D-Ribose 5-phosphate + D-Glyceraldehyde 3-phosphate + L-Glutamine => Pyridoxal phosphate. D-Ribose 5-phosphate + D-Glyceraldehyde 3-phosphate + L-Glutamine <=> Pyridoxal phosphate + L-Glutamate + 3 H2O + Orthophosphate (R10089, EC 4.3.3.6). Catalysed by pyridoxal 5'-phosphate synthase pdxS subunit: pdxS (DSM104329_03259); pyridoxal 5'-phosphate synthase pdxT subunit: pdxT (DSM104329_03258).
Heme => Heme O. Heme + H2O + trans,trans-Farnesyl diphosphate <=> Heme O + Diphosphate (R07411, EC 2.5.1.141). Catalysed by heme o synthase: ctaB (DSM104329_04067).
4-Methyl-5-(2-phosphooxyethyl)thiazole + 4-Amino-5-hydroxymethyl-2-methylpyrimidine diphosphate => Thiamin monophosphate. 4-Amino-5-hydroxymethyl-2-methylpyrimidine diphosphate + 4-Methyl-5-(2-phosphooxyethyl)thiazole <=> Diphosphate + Thiamin monophosphate (R03223, EC 2.5.1.3). Catalysed by thiamine-phosphate pyrophosphorylase: thiE.
4-Amino-5-hydroxymethyl-2-methylpyrimidine => 4-Amino-2-methyl-5-(phosphooxymethyl)pyrimidine. ATP + 4-Amino-5-hydroxymethyl-2-methylpyrimidine <=> ADP + 4-Amino-2-methyl-5-(phosphooxymethyl)pyrimidine (R03471, EC 2.7.1.49). Catalysed by hydroxymethylpyrimidine/phosphomethylpyrimidine kinase: pdxK.
Enzyme N6-(dihydrolipoyl)lysine <=> Enzyme N6-(lipoyl)lysine. Enzyme N6-(dihydrolipoyl)lysine + NAD+ <=> Enzyme N6-(lipoyl)lysine + NADH + H+ (R07618, EC 1.8.1.4). Catalysed by dihydrolipoyl dehydrogenase: pdhD (DSM104329_00304), lpdA (DSM104329_01509).
L-Methionine => S-Adenosyl-L-methionine. Orthophosphate + Diphosphate + S-Adenosyl-L-methionine <=> ATP + L-Methionine + H2O (R00177, EC 2.5.1.6). Catalysed by S-adenosylmethionine synthetase: metK_1 (DSM104329_02196), metK_2 (DSM104329_03442), metK_3 (DSM104329_05452).
Nicotinamide => Nicotinate. Nicotinamide + H2O <=> Nicotinate + Ammonia (R01268, EC 3.5.1.19). Catalysed by nicotinamidase/pyrazinamidase: pncA (DSM104329_02817).
Nicotinate => Nicotinate D-ribonucleotide. Nicotinate D-ribonucleotide + Diphosphate + ADP + Orthophosphate <=> Nicotinate + 5-Phospho-alpha-D-ribose 1-diphosphate + ATP + H2O + H+ (R01724, EC 6.3.4.21). Catalysed by nicotinate phosphoribosyltransferase: DSM104329_05661.
Cob(I)alamin => Cobamide coenzyme. ATP + Cob(I)alamin <=> Triphosphate + Cobamide coenzyme (R01492, EC 2.5.1.17). Catalysed by cob(I)alamin adenosyltransferase: DSM104329_02074.

Other genes on the map
folK (DSM104329_04358): 2-amino-4-hydroxy-6-hydroxymethyldihydropteridine pyrophosphokinase [K00950; EC 2.7.6.3]

Modules complete in this genome
Adenine ribonucleotide biosynthesis, IMP => ADP,ATP (M00049)
Pyrimidine ribonucleotide biosynthesis, UMP => UDP/UTP,CDP/CTP (M00052)
C1-unit interconversion, prokaryotes (M00140)
Pantothenate biosynthesis, valine/L-aspartate => pantothenate (M00119)
Pyridoxal phosphate biosynthesis, R5P + glyceraldehyde-3P + glutamine => pyridoxal-P (M00916)
